iCBI665 (debolina27/UCYN-A-symbiosis-metabolic-modeling): Ubiquinone and other terpenoid-quinone biosynthesis
Organism: an organism or community that the file does not name
10 reactions and 12 genes.
The model file names no subsystems; reactions are grouped by the subsystem or pathway that their identifiers have in BiGG, VMH, KEGG or MetaCyc, so a group may be only a fragment of its pathway.

1. O-Succinylbenzoate:CoA ligase (AMP-forming) (rxn02831), EC 6.2.1.26
   Succinylbenzoate + CoA + ATP → PPi + AMP + Succinylbenzoyl-CoA  (cytosol)
   Genes: UCYN_12510

2. S-adenosyl-L-methionine:delta-tocopherol 5-O-methyltransferase (rxn07335), EC 2.1.1.95
   S-Adenosyl-L-methionine + delta-Tocopherol → beta-Tocopherol + S-Adenosyl-homocysteine + H+  (cytosol)
   Genes: UCYN_02180

3. Chorismate hydroxymutase (rxn01258), EC 5.4.4.2, 5.4.99.6
   Chorismate ⇌ Isochorismate  (cytosol)
   Genes: UCYN_05240

4. 2-succinyl-5-enolpyruvyl-6-hydroxy-3-cyclohexene-1-carboxylate (rxn11702), EC 2.2.1.9
   2-Oxoglutarate + H+ + Isochorismate → CO2 + 2-Succinyl-5-enolpyruvyl-6-hydroxy-3-cyclohexene-1-carboxylate  (cytosol)
   Genes: UCYN_01300

5. 2-succinyl-6-hydroxy-2,4-cyclohexadiene-1-carboxylate synthase (rxn11703), EC 4.2.99.20
   2-Succinyl-5-enolpyruvyl-6-hydroxy-3-cyclohexene-1-carboxylate → Pyruvate + SHCHC  (cytosol)
   Genes: UCYN_02770

6. S-adenosyl-L-methionine:gamma-tocopherol 5-O-methyltransferase (rxn05004), EC 2.1.1.95
   S-Adenosyl-L-methionine + gamma-Tocopherol → S-Adenosyl-homocysteine + H+ + Vitamin E  (cytosol)
   Genes: UCYN_02180

7. solanesyl-diphosphate:4-hydroxybenzoate nonaprenyltransferase (rxn05034), EC 2.5.1.39
   4-Hydroxybenzoate + Solanesyl diphosphate → PPi + Nonaprenyl-4-hydroxybenzoate  (cytosol)
   Genes: UCYN_06770

8. L-Tyrosine:2-oxoglutarate aminotransferase (rxn00527), EC 2.6.1.1, 2.6.1.5, 2.6.1.57
   2-Oxoglutarate + L-Tyrosine ⇌ L-Glutamate + p-hydroxyphenylpyruvate  (cytosol)
   Genes: UCYN_01480

9. 1,4-dihydroxy-2-naphthoate phytyltransferase (rxn04673), EC 2.5.1.-
   1-4-Dihydroxy-2-naphthoate + NAD + Phytyl diphosphate ⇌ Demethylphylloquinone + PPi + CO2 + NADH  (cytosol)
   Genes: UCYN_05230

10. demethylphylloquinone methyltransferase (rxn04674), EC 2.1.1.163
   S-Adenosyl-L-methionine + Demethylphylloquinone → S-Adenosyl-homocysteine + H+ + Vitamin K1  (cytosol)
   Genes: UCYN_12710 and UCYN_01530 and UCYN_05430 and UCYN_00120